Pseudomonas_E_iridis_S35_bc30__testmultiplegenomes_RAST_fbamodel_SEED_model (TheMEMOLab/SalmonMicrobialGenomeAtlas_SMGA), a genome-scale metabolic model of an organism or community that the file does not name: subsystems with one or two reactions
The model file names no subsystems; reactions are grouped by the subsystem or pathway that their identifiers have in BiGG, VMH, KEGG or MetaCyc, so a group may be only a fragment of its pathway.

glycerol-3-phosphate to cytochrome bo oxidase electron transfer
- Glycerol-3-phosphate + Ubiquinone-8 -> Glycerone-phosphate + Ubiquinol-8 in the cytosol_0. sn glycerol 3 phosphate ubiquinone 8 oxidoreductase (EC 1.1.5.3, 1.1.99.5), encoded by Pseudomonas_E_iridis_S35_bc30__testmultiplegenomes.RAST.CDS.973 or Pseudomonas_E_iridis_S35_bc30__testmultiplegenomes.RAST.CDS.4771.
- Glycerol-3-phosphate + 2-Demethylmenaquinone 8 -> Glycerone-phosphate + 2-Demethylmenaquinol 8 in the cytosol_0. anaerobic glycerol 3 phosphate dehydrogenase (EC 1.1.5.3, 1.1.99.5), encoded by Pseudomonas_E_iridis_S35_bc30__testmultiplegenomes.RAST.CDS.973 or Pseudomonas_E_iridis_S35_bc30__testmultiplegenomes.RAST.CDS.4771.

(aminomethyl)phosphonate degradation
- H2O + PPi -> 2 Phosphate + H+ in the cytosol_0. diphosphate phosphohydrolase (EC 3.6.1.1), encoded by Pseudomonas_E_iridis_S35_bc30__testmultiplegenomes.RAST.CDS.491.

glycerol degradation I
- Glycerol [cytosol_0] <-> Glycerol [extracellular_0]. glycerol transport in/out via diffusion reversible, encoded by Pseudomonas_E_iridis_S35_bc30__testmultiplegenomes.RAST.CDS.976.

Carbon fixation in photosynthetic organisms
- Sedoheptulose 1,7-bisphosphate <-> Glycerone-phosphate + D-Erythrose4-phosphate in the cytosol_0. Sedoheptulose 1,7-bisphosphate D-glyceraldehyde-3-phosphate-lyase (EC 4.1.2.-, 4.1.2.13), encoded by Pseudomonas_E_iridis_S35_bc30__testmultiplegenomes.RAST.CDS.219.
- D-fructose-6-phosphate + Glyceraldehyde3-phosphate <-> D-Xylulose5-phosphate + D-Erythrose4-phosphate in the cytosol_0. D Fructose 6 phosphate D glyceraldehyde 3 phosphate glycolaldehyde transferase (EC 2.2.1.1), encoded by Pseudomonas_E_iridis_S35_bc30__testmultiplegenomes.RAST.CDS.213.

Carbon fixation pathways in prokaryotes
- NADPH + Acrylyl-CoA <-> NADP + Propionyl-CoA in the cytosol_0. propanoyl CoA NADP plus 2 oxidoreductase (EC 1.3.1.-, 1.3.1.84), encoded by Pseudomonas_E_iridis_S35_bc30__testmultiplegenomes.RAST.CDS.2414.
- FAD + Succinate + H+ -> Fumarate + FADH2 in the cytosol_0. Succinate:(acceptor) oxidoreductase (EC 1.3.99.1), encoded by Pseudomonas_E_iridis_S35_bc30__testmultiplegenomes.RAST.CDS.3884 or Pseudomonas_E_iridis_S35_bc30__testmultiplegenomes.RAST.CDS.3885.

superoxide radicals degradation
- O2 + H2O2 -> 2 H+ + 2 O2- in the cytosol_0. Superoxide:superoxide oxidoreductase (EC 1.15.1.1), encoded by Pseudomonas_E_iridis_S35_bc30__testmultiplegenomes.RAST.CDS.4652 or Pseudomonas_E_iridis_S35_bc30__testmultiplegenomes.RAST.CDS.2038 or Pseudomonas_E_iridis_S35_bc30__testmultiplegenomes.RAST.CDS.1025.

TCA cycle VII (acetate-producers)
- L-Malate + Ubiquinone-8 -> Oxaloacetate + Ubiquinol-8 in the cytosol_0. FAD dependent malate dehydrogenase (EC 1.1.5.4, 1.1.99.16), encoded by Pseudomonas_E_iridis_S35_bc30__testmultiplegenomes.RAST.CDS.761 or Pseudomonas_E_iridis_S35_bc30__testmultiplegenomes.RAST.CDS.2041.

Taurine and hypotaurine metabolism
- Phosphate + Acetyl-CoA <-> CoA + Acetylphosphate in the cytosol_0. acetyl CoA phosphate acetyltransferase (EC 2.3.1.8), encoded by Pseudomonas_E_iridis_S35_bc30__testmultiplegenomes.RAST.CDS.4622.

ATP biosynthesis
- ADP [cytosol_0] + Phosphate [cytosol_0] + 4 H+ [extracellular_0] <-> H2O [cytosol_0] + ATP [cytosol_0] + 3 H+ [cytosol_0]. F1 ATPase (EC 3.6.3.14, 7.1.2.2), encoded by Pseudomonas_E_iridis_S35_bc30__testmultiplegenomes.RAST.CDS.5524 or Pseudomonas_E_iridis_S35_bc30__testmultiplegenomes.RAST.CDS.5523 or (Pseudomonas_E_iridis_S35_bc30__testmultiplegenomes.RAST.CDS.5528 and Pseudomonas_E_iridis_S35_bc30__testmultiplegenomes.RAST.CDS.5525 and Pseudomonas_E_iridis_S35_bc30__testmultiplegenomes.RAST.CDS.5529 and Pseudomonas_E_iridis_S35_bc30__testmultiplegenomes.RAST.CDS.5526 and Pseudomonas_E_iridis_S35_bc30__testmultiplegenomes.RAST.CDS.5527 and Pseudomonas_E_iridis_S35_bc30__testmultiplegenomes.RAST.CDS.5521) or Pseudomonas_E_iridis_S35_bc30__testmultiplegenomes.RAST.CDS.5522.

superpathway of methylglyoxal degradation
- D-Lactate + Ubiquinone-8 -> Pyruvate + Ubiquinol-8 in the cytosol_0. D-lactate dehydrogenase (EC 1.1.-.-, 1.1.2.4, 1.1.5.-), encoded by Pseudomonas_E_iridis_S35_bc30__testmultiplegenomes.RAST.CDS.1310.

aerobic respiration I (cytochrome c)
- NADH + H+ + Ubiquinone-8 -> NAD + Ubiquinol-8 in the cytosol_0. dihydronicotinamide adenine dinucleotide coenzyme Q reductase (EC 1.6.5.2, 1.6.5.3, 1.6.5.9), encoded by Pseudomonas_E_iridis_S35_bc30__testmultiplegenomes.RAST.CDS.654 or (Pseudomonas_E_iridis_S35_bc30__testmultiplegenomes.RAST.CDS.5483 or Pseudomonas_E_iridis_S35_bc30__testmultiplegenomes.RAST.CDS.2516 or Pseudomonas_E_iridis_S35_bc30__testmultiplegenomes.RAST.CDS.5484 or Pseudomonas_E_iridis_S35_bc30__testmultiplegenomes.RAST.CDS.3812 or Pseudomonas_E_iridis_S35_bc30__testmultiplegenomes.RAST.CDS.3361) or (Pseudomonas_E_iridis_S35_bc30__testmultiplegenomes.RAST.CDS.3491 or Pseudomonas_E_iridis_S35_bc30__testmultiplegenomes.RAST.CDS.3645).
- Succinate + Ubiquinone-8 -> Fumarate + Ubiquinol-8 in the cytosol_0. fumarate reductase complex ie FRD involved in anaerobic respiration repressed in aerobic respiration (EC 1.3.5.1, 1.3.99.1), encoded by (Pseudomonas_E_iridis_S35_bc30__testmultiplegenomes.RAST.CDS.3885 and Pseudomonas_E_iridis_S35_bc30__testmultiplegenomes.RAST.CDS.3884) or Pseudomonas_E_iridis_S35_bc30__testmultiplegenomes.RAST.CDS.3882 or Pseudomonas_E_iridis_S35_bc30__testmultiplegenomes.RAST.CDS.3883.

pentose phosphate pathway (oxidative branch) I
- NADP + D-glucose-6-phosphate -> NADPH + H+ + 6-phospho-D-glucono-1-5-lactone in the cytosol_0. D glucose 6 phosphate NADP plus 1 oxidoreductase (EC 1.1.1.363, 1.1.1.49), encoded by Pseudomonas_E_iridis_S35_bc30__testmultiplegenomes.RAST.CDS.1161 or Pseudomonas_E_iridis_S35_bc30__testmultiplegenomes.RAST.CDS.2757.

methanogenesis from H2 and CO2
- H2O + Formyl-methanofurans + 2 Oxidizedferredoxin <-> CO2 + H+ + Methanofurans + 2 Reducedferredoxin in the cytosol_0. rxn46184_c0 (EC 1.2.7.12), encoded by Pseudomonas_E_iridis_S35_bc30__testmultiplegenomes.RAST.CDS.5665.

Biosynthesis of siderophore group nonribosomal peptides
- H2O + Isochorismate -> Pyruvate + 2,3-Dihydroxy-2,3-dihydrobenzoate in the cytosol_0. Isochorismate pyruvate-hydrolase (EC 3.3.2.1), encoded by Pseudomonas_E_iridis_S35_bc30__testmultiplegenomes.RAST.CDS.443 or Pseudomonas_E_iridis_S35_bc30__testmultiplegenomes.RAST.CDS.2193 or Pseudomonas_E_iridis_S35_bc30__testmultiplegenomes.RAST.CDS.3254 or Pseudomonas_E_iridis_S35_bc30__testmultiplegenomes.RAST.CDS.4266 or Pseudomonas_E_iridis_S35_bc30__testmultiplegenomes.RAST.CDS.2007 or Pseudomonas_E_iridis_S35_bc30__testmultiplegenomes.RAST.CDS.3766 or Pseudomonas_E_iridis_S35_bc30__testmultiplegenomes.RAST.CDS.2086.

homospermidine biosynthesis
- Putrescine + Spermidine <-> 1,3-Propanediamine + Homospermidine in the cytosol_0. Spermidine putrescine 4 aminobutyltransferase propane 1 3 diamine forming (EC 2.5.1.44, 2.5.1.45), encoded by Pseudomonas_E_iridis_S35_bc30__testmultiplegenomes.RAST.CDS.1348.

Caprolactam degradation
- NADPH + O2 + H+ + Cyclohexanone -> H2O + NADP + 2-Oxepanone in the cytosol_0. Cyclohexanone NADPH oxygen oxidoreductase 6 hydroxylating 1 2 lactonizing (EC 1.14.13.22), encoded by Pseudomonas_E_iridis_S35_bc30__testmultiplegenomes.RAST.CDS.3263.
- H2O + 2-Oxepanone <-> H+ + 6-Hydroxyhexanoate in the cytosol_0. epsilon-Caprolactone lactonohydrolase (EC 3.1.1.-, 3.1.1.17), encoded by Pseudomonas_E_iridis_S35_bc30__testmultiplegenomes.RAST.CDS.3174 or Pseudomonas_E_iridis_S35_bc30__testmultiplegenomes.RAST.CDS.2665.

superpathway of (Kdo)2-lipid A biosynthesis
- D-Arabinose5-phosphate <-> D-Ribulose5-phosphate in the cytosol_0. D arabinose 5 phosphate aldose ketose isomerase (EC 5.3.1.13), encoded by Pseudomonas_E_iridis_S35_bc30__testmultiplegenomes.RAST.CDS.4641.

Lipid A-core biosynthesis (E. coli K-12)
- 3 H+ + kdo2-lipid a + ADP-L-glycero-D-manno-heptose <-> ADP + heptosyl-kdo2-lipidA in the cytosol_0. heptosyltransferase I (LPS core synthesis) (EC 2.4.-.-), encoded by Pseudomonas_E_iridis_S35_bc30__testmultiplegenomes.RAST.CDS.5046.
- ADP-L-glycero-D-manno-heptose + heptosyl-kdo2-lipidA <-> ADP + heptosyl-heptosyl-kdo2-lipidA in the cytosol_0. heptosyltransferase II (LPS core synthesis) (EC 2.-.-.-), encoded by Pseudomonas_E_iridis_S35_bc30__testmultiplegenomes.RAST.CDS.5047.

Tropane, piperidine and pyridine alkaloid biosynthesis
- 2 Putrescine <-> NH3 + Homospermidine in the cytosol_0. Putrescine:putrescine 4-aminobutyltransferase (ammonia-forming) (EC 2.5.1.44), encoded by Pseudomonas_E_iridis_S35_bc30__testmultiplegenomes.RAST.CDS.1348.

Inositol phosphate metabolism
- H2O + Inositol 1-phosphate -> Phosphate + L-Inositol in the cytosol_0. 1D myo Inositol 1 phosphate phosphohydrolase (EC 3.1.3.25), encoded by Pseudomonas_E_iridis_S35_bc30__testmultiplegenomes.RAST.CDS.881.
- H2O + Inositol 4-phosphate -> Phosphate + L-Inositol in the cytosol_0. 1D myo Inositol 4 phosphate phosphohydrolase (EC 3.1.3.25), encoded by Pseudomonas_E_iridis_S35_bc30__testmultiplegenomes.RAST.CDS.881.

sporopollenin precursors biosynthesis
- H2O + Lauroyl-CoA -> CoA + H+ + ddca in the cytosol_0. lauroyl CoA hydrolase (EC 3.1.2.2), encoded by Pseudomonas_E_iridis_S35_bc30__testmultiplegenomes.RAST.CDS.571.

Tyrosine metabolism
- O2 + Homogentisate -> H+ + 4-Maleylacetoacetate in the cytosol_0. Homogentisate:oxygen 1,2-oxidoreductase (decyclizing) (EC 1.13.11.5), encoded by Pseudomonas_E_iridis_S35_bc30__testmultiplegenomes.RAST.CDS.4593.
- H+ + Fumarate + Acetoacetate <-> H2O + Fumarylacetoacetate in the cytosol_0. 4 fumarylacetoacetate fumarylhydrolase (EC 3.7.1.2), encoded by Pseudomonas_E_iridis_S35_bc30__testmultiplegenomes.RAST.CDS.4592 or Pseudomonas_E_iridis_S35_bc30__testmultiplegenomes.RAST.CDS.87.

Cyanoamino acid metabolism
- L-Glutamate + L-3-Cyanoalanine <-> H2O + gamma-Glutamyl-beta-cyanoalanine in the cytosol_0. (5-Glutamyl)-peptide:amino-acid 5-glutamyltransferase (EC 2.3.2.2), encoded by Pseudomonas_E_iridis_S35_bc30__testmultiplegenomes.RAST.CDS.723 or Pseudomonas_E_iridis_S35_bc30__testmultiplegenomes.RAST.CDS.2006.

Phosphonate and phosphinate metabolism
- Pyruvate + Ciliatine <-> L-Alanine + Phosphonoacetaldehyde in the cytosol_0. (2-Aminoethyl)phosphonate:pyruvate aminotransferase (EC 2.6.1.37), encoded by Pseudomonas_E_iridis_S35_bc30__testmultiplegenomes.RAST.CDS.1889.
- H2O + Phosphonoacetaldehyde -> Phosphate + H+ + Acetaldehyde in the cytosol_0. 2-Phosphonoacetaldehyde phosphonohydrolase (EC 3.11.1.1), encoded by Pseudomonas_E_iridis_S35_bc30__testmultiplegenomes.RAST.CDS.2219 or Pseudomonas_E_iridis_S35_bc30__testmultiplegenomes.RAST.CDS.1888.

L-lysine biosynthesis I
- Pyruvate + L-Aspartate4-semialdehyde -> 2 H2O + H+ + Dihydrodipicolinate in the cytosol_0. L Aspartate 4 semialdehyde hydro lyase adding pyruvate and cyclizing (EC 4.2.1.52), encoded by Pseudomonas_E_iridis_S35_bc30__testmultiplegenomes.RAST.CDS.4129.

superpathway of phospholipid biosynthesis I (bacteria)
- Glycerol-3-phosphate + strcoa -> CoA + 1-octadecanoyl-sn-glycerol 3-phosphate in the cytosol_0. acyl CoA sn glycerol 3 phosphate 1 O acyltransferase (EC 2.3.1.15), encoded by Pseudomonas_E_iridis_S35_bc30__testmultiplegenomes.RAST.CDS.4405.

Aminobenzoate degradation
- H2O + Benzamide -> NH3 + Benzoate in the cytosol_0. Acylamide aminohydrolase (EC 3.5.1.4), encoded by Pseudomonas_E_iridis_S35_bc30__testmultiplegenomes.RAST.CDS.903 or Pseudomonas_E_iridis_S35_bc30__testmultiplegenomes.RAST.CDS.323.
- H2O + 4-Nitrophenyl phosphate -> Phosphate + PNP in the cytosol_0. 4-Nitrophenyl phosphate phosphohydrolase (EC 3.1.3.1, 3.1.3.2, 3.1.3.41), encoded by Pseudomonas_E_iridis_S35_bc30__testmultiplegenomes.RAST.CDS.509.

Lipoic acid metabolism
- ATP + Lipoate -> PPi + Lipoyl-AMP in the cytosol_0. ATP:lipoate adenylyltransferase (EC 2.7.7.63), encoded by Pseudomonas_E_iridis_S35_bc30__testmultiplegenomes.RAST.CDS.370.
- ATP + (R)-Lipoic acid -> PPi + Lipoyl-AMP in the cytosol_0. ATP:lipoate adenylyltransferase (EC 2.7.7.63), encoded by Pseudomonas_E_iridis_S35_bc30__testmultiplegenomes.RAST.CDS.370.

choline-O-sulfate degradation
- H2O + Choline sulfate -> Sulfate + H+ + Choline in the cytosol_0. Choline sulfate sulfohydrolase (EC 3.1.6.6), encoded by Pseudomonas_E_iridis_S35_bc30__testmultiplegenomes.RAST.CDS.5478.

Butirosin and neomycin biosynthesis
- NADPH + FMN + 2 H+ -> NADP + FMNH2 in the cytosol_0. FMNH2:NADP+ oxidoreductase (EC 1.5.1.-, 1.5.1.29, 1.5.1.38), encoded by Pseudomonas_E_iridis_S35_bc30__testmultiplegenomes.RAST.CDS.61.

Chloroalkane and chloroalkene degradation
- H2O + NAD + Formaldehyde <-> NADH + Formate + 2 H+ in the cytosol_0. Formaldehyde:NAD+ oxidoreductase (EC 1.2.1.46), encoded by Pseudomonas_E_iridis_S35_bc30__testmultiplegenomes.RAST.CDS.277.

rubber biosynthesis
- Isopentenyldiphosphate + Farnesyldiphosphate -> PPi + H+ + trans,trans,cis-Geranylgeranyl diphosphate in the cytosol_0. Farnesyl diphosphate Isopentenyl diphosphate farnesyl cistransferase (EC 2.5.1.-), encoded by Pseudomonas_E_iridis_S35_bc30__testmultiplegenomes.RAST.CDS.4383.

glycerol degradation V
- Phosphoenolpyruvate + Glycerone <-> Pyruvate + Glycerone-phosphate in the cytosol_0. Phosphoenolpyruvate:glycerone phosphotransferase (EC 2.7.1.121), encoded by Pseudomonas_E_iridis_S35_bc30__testmultiplegenomes.RAST.CDS.918 or Pseudomonas_E_iridis_S35_bc30__testmultiplegenomes.RAST.CDS.4711 or Pseudomonas_E_iridis_S35_bc30__testmultiplegenomes.RAST.CDS.4486.

formaldehyde oxidation II (glutathione-dependent)
- NADP + S-(Hydroxymethyl)glutathione <-> NADPH + H+ + S-Formylglutathione in the cytosol_0. S-(hydroxymethyl)glutathione:NADP+ oxidoreductase (EC 1.1.1.284), encoded by Pseudomonas_E_iridis_S35_bc30__testmultiplegenomes.RAST.CDS.4361.

heterolactic fermentation
- NAD + 6-Phospho-D-gluconate -> NADH + CO2 + D-Ribulose5-phosphate in the cytosol_0. rxn11040 (EC 1.1.1.343, 1.1.1.44), encoded by Pseudomonas_E_iridis_S35_bc30__testmultiplegenomes.RAST.CDS.2758.

Geraniol degradation
- 3-Hydroxy-3-(4-methylpent-3-en-1-yl)glutaryl-CoA <-> Acetate + 7-Methyl-3-oxo-6-octenoyl-CoA in the cytosol_0. 3 hydroxy 3 4 methylpent 3 en 1 ylglutaryl CoA acetate lyase 7 methyl 3 oxooct 6 enoyl CoA forming (EC 4.1.3.26, 4.1.3.4), encoded by Pseudomonas_E_iridis_S35_bc30__testmultiplegenomes.RAST.CDS.1915.

D-Alanine metabolism
- L-Alanine <-> D-Alanine in the cytosol_0. alanine racemase (EC 5.1.1.1), encoded by Pseudomonas_E_iridis_S35_bc30__testmultiplegenomes.RAST.CDS.5753 or Pseudomonas_E_iridis_S35_bc30__testmultiplegenomes.RAST.CDS.2840.
- ATP + 2 D-Alanine -> ADP + Phosphate + H+ + Ala-Ala in the cytosol_0. D-AlanineD-Alanine ligase (ADP-forming) (EC 6.3.2.4), encoded by Pseudomonas_E_iridis_S35_bc30__testmultiplegenomes.RAST.CDS.817.

Butanoate metabolism
- ATP + CoA + Acetoacetate -> PPi + AMP + H+ + Acetoacetyl-CoA in the cytosol_0. Acetoacetate:CoA ligase (AMP-forming) (EC 6.2.1.16), encoded by ((Pseudomonas_E_iridis_S35_bc30__testmultiplegenomes.RAST.CDS.1171 or Pseudomonas_E_iridis_S35_bc30__testmultiplegenomes.RAST.CDS.2123 or Pseudomonas_E_iridis_S35_bc30__testmultiplegenomes.RAST.CDS.1170 or Pseudomonas_E_iridis_S35_bc30__testmultiplegenomes.RAST.CDS.2609 or Pseudomonas_E_iridis_S35_bc30__testmultiplegenomes.RAST.CDS.1329) and Pseudomonas_E_iridis_S35_bc30__testmultiplegenomes.RAST.CDS.1913) or Pseudomonas_E_iridis_S35_bc30__testmultiplegenomes.RAST.CDS.2381.

L-carnitine degradation II
- NAD + Carnitine <-> NADH + H+ + 3-Dehydrocarnitine in the cytosol_0. Carnitine:NAD+ 3-oxidoreductase (EC 1.1.1.108), encoded by Pseudomonas_E_iridis_S35_bc30__testmultiplegenomes.RAST.CDS.248.

Biosynthesis of unsaturated fatty acids
- H2O + strcoa -> CoA + H+ + ocdca in the cytosol_0. Stearoyl CoA hydrolase (EC 3.1.2.2), encoded by Pseudomonas_E_iridis_S35_bc30__testmultiplegenomes.RAST.CDS.571.

enterobacterial common antigen biosynthesis
- UDP-N-acetylglucosamine + Undecaprenylphosphate <-> UMP + Undecaprenyl diphospho N-acetyl-glucosamine in the cytosol_0. UDP N acetyl D glucosamine undecaprenyl phosphate N acetyl D glucosamine phosphotransferase (EC 2.7.8.33), encoded by Pseudomonas_E_iridis_S35_bc30__testmultiplegenomes.RAST.CDS.1484.

Selenocompound metabolism
- H2O + ATP + Selenide -> Phosphate + AMP + 2 H+ + Selenophosphate in the cytosol_0. ATP:selenide, water phosphotransferase (EC 2.7.9.3), encoded by Pseudomonas_E_iridis_S35_bc30__testmultiplegenomes.RAST.CDS.1816.

long-chain fatty acid activation
- ATP + CoA + ocdca -> PPi + AMP + H+ + strcoa in the cytosol_0. acyl coenzyme A ligase (EC 6.2.1.3), encoded by Pseudomonas_E_iridis_S35_bc30__testmultiplegenomes.RAST.CDS.1171 or Pseudomonas_E_iridis_S35_bc30__testmultiplegenomes.RAST.CDS.1170 or Pseudomonas_E_iridis_S35_bc30__testmultiplegenomes.RAST.CDS.2123 or Pseudomonas_E_iridis_S35_bc30__testmultiplegenomes.RAST.CDS.2609 or Pseudomonas_E_iridis_S35_bc30__testmultiplegenomes.RAST.CDS.1329.
- ATP + CoA + Myristic acid -> PPi + AMP + H+ + Myristoyl-CoA in the cytosol_0. acyl coenzyme A ligase (EC 6.2.1.3), encoded by Pseudomonas_E_iridis_S35_bc30__testmultiplegenomes.RAST.CDS.1171 or Pseudomonas_E_iridis_S35_bc30__testmultiplegenomes.RAST.CDS.2123 or Pseudomonas_E_iridis_S35_bc30__testmultiplegenomes.RAST.CDS.1170 or Pseudomonas_E_iridis_S35_bc30__testmultiplegenomes.RAST.CDS.1329 or Pseudomonas_E_iridis_S35_bc30__testmultiplegenomes.RAST.CDS.2609.

ketogluconate metabolism
- NADPH + H+ + 2,5-diketo-D-gluconate <-> NADP + 5-Dehydrogluconate in the cytosol_0. 5 dehydro D gluconate NADP plus 2 oxidoreductase (EC 1.1.1.-, 1.1.1.215), encoded by Pseudomonas_E_iridis_S35_bc30__testmultiplegenomes.RAST.CDS.4565.

Styrene degradation
- H2O + Acrylamide -> NH3 + Acrylate in the cytosol_0. AMID5 (EC 3.5.1.4), encoded by Pseudomonas_E_iridis_S35_bc30__testmultiplegenomes.RAST.CDS.323 or Pseudomonas_E_iridis_S35_bc30__testmultiplegenomes.RAST.CDS.903.

superpathway of histidine, purine, and pyrimidine biosynthesis
- S-Dihydroorotate + Ubiquinone-8 -> Orotate + Ubiquinol-8 in the cytosol_0. S dihydroorotate quinone oxidoreductase (EC 1.3.3.1, 1.3.5.2), encoded by Pseudomonas_E_iridis_S35_bc30__testmultiplegenomes.RAST.CDS.3674.

9-decynoate biosynthesis
- ATP + Decanoate + ACP -> PPi + AMP + H+ + Decanoyl-ACP in the cytosol_0. acyl-[acyl-carrier-protein] synthetase  (n-C10:0) (EC 6.2.1.20), encoded by Pseudomonas_E_iridis_S35_bc30__testmultiplegenomes.RAST.CDS.3830 or (Pseudomonas_E_iridis_S35_bc30__testmultiplegenomes.RAST.CDS.1385 or Pseudomonas_E_iridis_S35_bc30__testmultiplegenomes.RAST.CDS.5082 or Pseudomonas_E_iridis_S35_bc30__testmultiplegenomes.RAST.CDS.5081).

superpathway of purine nucleotides de novo biosynthesis II
- ATP + Formate + GAR -> ADP + Phosphate + H+ + N-Formyl-GAR in the cytosol_0. glycinamide ribonucleotide transformylase (EC 2.1.2.-), encoded by Pseudomonas_E_iridis_S35_bc30__testmultiplegenomes.RAST.CDS.4476.

thiamine diphosphate biosynthesis I (E. coli)
- 2 H+ + 4-Amino-2-methyl-5-diphosphomethylpyrimidine + (2R,5Z)-4-methyl-5-[2-(phosphonatooxy)ethylidene]-2,5-dihydro-1,3-thiazole-2-carboxylate -> CO2 + PPi + Thiamine phosphate in the cytosol_0. thiamin phosphate synthase (EC 2.5.1.3), encoded by Pseudomonas_E_iridis_S35_bc30__testmultiplegenomes.RAST.CDS.544.

thiazole biosynthesis II (aerobic bacteria)
- PPi + Adenylated-ThiS-Proteins -> ATP + C-terminal Gly-Gly residue in the cytosol_0. ATP:[ThiS] adenylyltransferase (EC 2.7.7.73, 2.7.7.M15), encoded by Pseudomonas_E_iridis_S35_bc30__testmultiplegenomes.RAST.CDS.2869.
- 2 H2O + H+ + (2R,5Z)-4-methyl-5-[2-(phosphonatooxy)ethylidene]-2,5-dihydro-1,3-thiazole-2-carboxylate + C-terminal Gly-Gly residue -> 1-deoxy-D-xylulose5-phosphate + Iminoglycine + C-terminal Gly-NH-CH(2)-C(O)SH residue in the cytosol_0. thiazole synthase (EC 2.8.1.10), encoded by Pseudomonas_E_iridis_S35_bc30__testmultiplegenomes.RAST.CDS.146.

bis(guanylyl molybdenum cofactor) biosynthesis
- H+ + Molybdopterin + Mo-molybdopterin <-> H2O + bis(molybdenum cofactor) in the cytosol_0. rxn41683_c0, encoded by Pseudomonas_E_iridis_S35_bc30__testmultiplegenomes.RAST.CDS.1579.
- 2 GTP + bis(molybdenum cofactor) <-> 2 PPi + bis(guanylyl molybdopterin) cofactor in the cytosol_0. rxn44539_c0 (EC 2.7.7.77), encoded by Pseudomonas_E_iridis_S35_bc30__testmultiplegenomes.RAST.CDS.1579.

L-lysine degradation VII
- H2O2 + 2-Oxo-6-aminocaproate -> H2O + CO2 + 5-Aminopentanoate in the cytosol_0. RXN-8243, encoded by unknown gene.

cytidylyl molybdenum cofactor biosynthesis
- CTP + Mo-molybdopterin <-> PPi + MCD in the cytosol_0. molybdenum cofactor cytidylyltransferase (EC 2.7.7.76), encoded by Pseudomonas_E_iridis_S35_bc30__testmultiplegenomes.RAST.CDS.1373 or Pseudomonas_E_iridis_S35_bc30__testmultiplegenomes.RAST.CDS.3481.

prenylated FMNH2 biosynthesis
- FMNH2 + DMAP <-> Phosphate + 3,3,4,5-tetramethyl-7-[(2S,3S,4R)-2,3,4-trihydroxy-5-(phosphonatooxy)pentyl]-2,3-dihydro-1H,7H-naphtho[1,8-fg]pteridine-9,11(8H,10H)-dione in the cytosol_0. rxn46694_c0 (EC 2.5.1.129), encoded by Pseudomonas_E_iridis_S35_bc30__testmultiplegenomes.RAST.CDS.2051 or Pseudomonas_E_iridis_S35_bc30__testmultiplegenomes.RAST.CDS.501.

biotin biosynthesis II
- L-Lysine + 8-Amino-7-oxononanoate <-> 7-8-Diaminononanoate + Allysine in the cytosol_0. L-lysine:8-amino-7-oxononanoate aminotransferase (EC 2.6.1.105), encoded by Pseudomonas_E_iridis_S35_bc30__testmultiplegenomes.RAST.CDS.188.

guanylyl molybdenum cofactor biosynthesis
- GTP + Mo-molybdopterin <-> PPi + MGD in the cytosol_0. MobA (EC 2.7.7.77), encoded by Pseudomonas_E_iridis_S35_bc30__testmultiplegenomes.RAST.CDS.1579.

pyruvate fermentation to acetate and lactate I
- NAD + CoA + Pyruvate -> NADH + CO2 + Acetyl-CoA in the cytosol_0. pyruvate:NAD+ 2-oxidoreductase (CoA-acetylating) (EC 1.2.1.-, 1.2.1.M10, 1.2.4.1), encoded by Pseudomonas_E_iridis_S35_bc30__testmultiplegenomes.RAST.CDS.5602 or Pseudomonas_E_iridis_S35_bc30__testmultiplegenomes.RAST.CDS.5052 or Pseudomonas_E_iridis_S35_bc30__testmultiplegenomes.RAST.CDS.5053.

S-methyl-5'-thioadenosine degradation III
- H2O + H+ + 5-Methylthioadenosine -> NH3 + 5'-Deoxy-5'-methylthioinosine in the cytosol_0. S methyl 5 thioadenosine amidohydrolase (EC 3.5.4.31), encoded by Pseudomonas_E_iridis_S35_bc30__testmultiplegenomes.RAST.CDS.1467.
- Phosphate + 5'-Deoxy-5'-methylthioinosine <-> HYXN + methylthioribose-1-phosphate in the cytosol_0. S methyl 5 thioinosine phosphate S methyl 5 thio alpha D ribosyl transferase (EC 2.4.2.44), encoded by Pseudomonas_E_iridis_S35_bc30__testmultiplegenomes.RAST.CDS.1666.

arsenic detoxification (yeast)
- H+ [extracellular_0] + Arsenite [cytosol_0] <-> H+ [cytosol_0] + Arsenite [extracellular_0]. arsenite:proton antiport, encoded by Pseudomonas_E_iridis_S35_bc30__testmultiplegenomes.RAST.CDS.3078.

methylerythritol phosphate pathway I
- H2O + 1-Hydroxy-2-methyl-2-butenyl 4-diphosphate + Oxidized-flavodoxins <-> 2 H+ + 2-C-methyl-D-erythritol2-4-cyclodiphosphate + Reduced-flavodoxins in the cytosol_0. rxn43581_c0 (EC 1.17.7.3), encoded by Pseudomonas_E_iridis_S35_bc30__testmultiplegenomes.RAST.CDS.897.

cyanophycin metabolism
- ATP + L-Aspartate + [L-4-(L-arginin-2-N-yl)aspartate]3 <-> ADP + Phosphate + H+ + cyanophycin primer-L-aspartate in the cytosol_0. rxn46365_c0 (EC 6.3.2.29), encoded by Pseudomonas_E_iridis_S35_bc30__testmultiplegenomes.RAST.CDS.1442.

lipoate biosynthesis and incorporation III (Bacillus)
- Octanoyl-ACP + Gcv-H <-> H+ + ACP + N(6)-octanoyl-L-lysine residue in the cytosol_0. octanoyl:GcvH transferase (EC 2.3.1.181), encoded by Pseudomonas_E_iridis_S35_bc30__testmultiplegenomes.RAST.CDS.524.

pyoverdine I biosynthesis
- NADPH + O2 + Ornithine <-> H2O + NADP + (2S)-2-azaniumyl-5-(hydroxyamino)pentanoate in the cytosol_0. rxn42682_c0 (EC 1.14.13.195), encoded by Pseudomonas_E_iridis_S35_bc30__testmultiplegenomes.RAST.CDS.3589 or Pseudomonas_E_iridis_S35_bc30__testmultiplegenomes.RAST.CDS.3589.

glycogen degradation I
- Phosphate + Maltotetraose -> Glucose-1-phosphate + Amylotriose in the cytosol_0. maltodextrin phosphorylase (EC 2.4.1.1), encoded by Pseudomonas_E_iridis_S35_bc30__testmultiplegenomes.RAST.CDS.5177.

iron reduction and absorption
- H+ + NAD + 2 Fe2+ <-> NADH + 2 fe3 in the cytosol_0. Fe2 plus NAD plus oxidoreductase (EC 1.16.1.7), encoded by unknown gene.